One subsystem of E. coli iJR904 (bioasp/meneco-pp), a genome-scale metabolic model of an organism or community that the file does not name: 8 reactions.
The model file names no subsystems; reactions are grouped by the subsystem or pathway that their identifiers have in BiGG, VMH, KEGG or MetaCyc, so a group may be only a fragment of its pathway.

1. Alanine racemase, EC 5.1.1.1
   ala-L <-> ala-D  (cytosol)

2. D-Amino acid dehydrogenase, EC 1.4.99.1
   ala-D + Flavin adenine dinucleotide oxidized + H2O -> Pyruvate + Flavin adenine dinucleotide reduced + Ammonium  (cytosol)

3. L-alanine transaminase, EC 2.6.1.2
   2-Oxoglutarate + ala-L <-> Pyruvate + glu-L  (cytosol)

4. Aspartate transaminase, EC 2.6.1.1
   2-Oxoglutarate + asp-L <-> glu-L + Oxaloacetate  (cytosol)

5. L-asparaginase, EC 3.5.1.1, 3.5.1.38, 3.5.5.4
   asn-L + H2O -> asp-L + Ammonium  (cytosol)

6. Asparagine synthase (glutamine-hydrolysing), EC 6.3.5.4
   asp-L + ATP C10H12N5O13P3 + gln-L + H2O -> H+ + glu-L + Diphosphate + asn-L + AMP C10H12N5O7P  (cytosol)

7. Asparagine synthetase, EC 6.3.1.1, 6.3.5.4
   asp-L + ATP C10H12N5O13P3 + Ammonium -> H+ + Diphosphate + asn-L + AMP C10H12N5O7P  (cytosol)

8. L-aspartase, EC 4.3.1.1
   asp-L -> Ammonium + Fumarate  (cytosol)

Subsystem: Alanine and Aspartate Metabolism